Generated by homology with MetaCyc database (JunGeng/Microbiota-D3): Reactions with no subsystem (part 1 of 2)
Organism: [Ruminococcus] lactaris ATCC 29176
206 reactions and 204 genes.

- L-iditol + NAD+ <=> keto-L-sorbose + NADH + H+ in the system. L-iditol dehydrogenase;L-iditol 2-dehydrogenase (EC 1.1.1.14), encoded by NQ541_RS00570 [WP_005611439.1].
- A(H2) + hydroxylamine + H+ => ammonium + an oxidized electron carrier + H2O in the system. hydroxylamine reductase (EC 1.7.99.1), encoded by WP_044939793.1.
- 3-O-beta-D-galactopyranosyl-D-arabinose + H2O => aldehydo-D-arabinose + beta-D-galactopyranose in the system. galactoside-arabinose galactohydrolase, encoded by NQ541_RS08655 [WP_044941149.1].
- 5-methoxycarbonylmethoxyU34-tRNA + S-Adenosyl-L-methionine => S-adenosyl-L-homocysteine + H+ + a 5-(methoxycarbonylmethoxy)-2'-O-methyluridine34 in tRNA in the system. tRNA (5-methoxycarbonylmethoxyuridine)-ribose methyltransferase, encoded by NQ541_RS01465 [WP_005609702.1].
- ATP + N6-L-threonylcarbamoyladenine37-tRNAs => ADP + Cyclic-N6-threonylcarbamoyl-A37-tRNAs + H+ + phosphate in the system. tRNA threonylcarbamoyladenosine dehydratase, encoded by NQ541_RS01470 [WP_005609701.1].
- 1-(beta-D ribofuranosyl)nicotinamide + phosphate => nicotinamide + H+ + alpha-D-ribose-1-phosphate in the system. nicotinamide riboside phosphorylase, encoded by NQ541_RS07040 [WP_044940872.1].
- CPD3O-0 + NAD+ + H2O => 2''-O-acetyl-ADP-ribose + nicotinamide + Protein-L-lysine in the system. protein-lysine deacetylase, encoded by NQ541_RS01910 [WP_044941210.1].
- 23S-rRNA-guanine-2069 + S-Adenosyl-L-methionine => 23S-rRNA-N7-methylguanine-2069 + S-adenosyl-L-homocysteine in the system. 23S rRNA m7G2069 methyltransferase (EC 2.1.1.264), encoded by NQ541_RS09485 [WP_005613113.1].
- ADP + (S)-NADHX => AMP + NADH + H+ + phosphate in the system. (S)-NADHX dehydratase (EC 4.2.1.136), encoded by NQ541_RS06690 [WP_044905741.1]. PMID 21994945.
- ITP + H2O => IMP + diphosphate + H+ in the system. inosine triphosphate pyrophosphatase (EC 3.6.1.66, 3.6.1.9), encoded by NQ541_RS09480 [WP_005613115.1].
- GTP + H2O => GDP + H+ + phosphate in the system. GTPase;GTP triphosphatase;GTP phosphatase;GTP phosphohydrolase;GTPase, ribosome-stimulated (EC 3.6.5.1, 3.6.5.2, 3.6.5.3, 3.6.5.4, 3.6.5.5, 3.6.5.6, 3.6.1.15), encoded by tuf [WP_005608983.1] or lepA [WP_005610266.1] or rsgA [WP_005610674.1] or typA [WP_005610721.1] or der [WP_005611763.1] or era [WP_005612123.1] or WP_023921946.1 or NQ541_RS05110 [WP_044940344.1].
- L-glyceraldehyde 3-phosphate + NADPH + H+ => sn-glycerol 3-phosphate + NADP+ in the system. L-glyceraldehyde 3-phosphate reductase, encoded by mgrA [WP_005609869.1].
- alpha-lactose <=> allolactose in the system. beta-galactosidase, encoded by NQ541_RS08655 [WP_044941149.1].
- 2 GTP => cyclic di-3',5'-guanylate + 2 diphosphate in the system. diguanylate cyclase (EC 2.7.7.65), encoded by WP_147644462.1.
- cyclic di-3',5'-guanylate + H2O => 5'-phosphoguanylyl(3'rarr5')guanosine + H+ in the system. c-di-GMP phosphodiesterase;cyclic di-GMP phosphodiesterase (EC 3.1.4.52), encoded by NQ541_RS01410 [WP_023921765.1].
- ALLO-THR => acetaldehyde + glycine in the system. allothreonine acetaldehyde-lyase (glycine-forming), encoded by glyA [WP_005609544.1].
- ADP + ATP + H+ => bis(5'-adenosyl) triphosphate + diphosphate in the system. Ap3A synthetase, encoded by WP_081442920.1.
- 2 ATP + H+ => bis(5'-adenosyl) tetraphosphate + diphosphate in the system. Ap4A synthetase, encoded by WP_081442920.1.
- acetyl-CoA + Beta-D-Galactosides => 6-Acetyl-Beta-D-Galactosides + CoA in the system. galactoside O-acetyltransferase (EC 2.3.1.18), encoded by NQ541_RS09590 [WP_005611233.1].
- 4-nitrobenzaldehyde + NADPH + H+ => 4-nitrobenzyl alcohol + NADP+ in the system. 4-nitrobenzaldehyde reductase (EC 1.1.1.91), encoded by NQ541_RS12650 [WP_005608376.1] or WP_005611522.1 or NQ541_RS12695 [WP_044939786.1].
- dTTP + H2O => diphosphate + H+ + dTMP in the system. dTTP pyrophosphatase;dTTP pyrophosphohydrolase (EC 3.6.1.9), encoded by NQ541_RS01355 [WP_005611007.1].
- N-(4-aminobenzoyl)-L-glutamate + H2O => L-glutamate + 4-aminobenzoate in the system. p-aminobenzoylglutamate hydrolase;p-aminobenzoyl-glutamate hydrolase, encoded by NQ541_RS01285 [WP_005611024.1].
- NADH + H2O => AMP + reduced beta-nicotinamide D-ribonucleotide + 2 H+ in the system. NADH pyrophosphatase (EC 3.6.1.22), encoded by nudC [WP_005609861.1].
- -Gln- + S-Adenosyl-L-methionine => S-adenosyl-L-homocysteine + H+ + N(5)-methyl-L-glutamine residue in the system. protein-(glutamine-N5) methyltransferase (EC 2.1.1.297), encoded by WP_044940150.1.
- General-Protein-Substrates + H2O => 2 H+ + 2 C-terminal proteinogenic amino-acid residue in the system. serine endoprotease, encoded by NQ541_RS07555 [WP_005610898.1].
- beta-D-fructofuranose 6-phosphate <=> dihydroxyacetone + D-glyceraldehyde 3-phosphate in the system. fructose-6-phosphate aldolase, encoded by fsa [WP_005608526.1].
- 3-sulfino-L-alanine + H2O => L-alanine + H+ + sulfite in the system. cysteine sulfinate desulfinase, encoded by NQ541_RS01300 [WP_081442955.1].
- 2'-deoxyuridine in DNA + H2O => DNA with removed adenine mismatch leaving an AP site + uracil in the system. uracil-DNA glycosylase (EC 3.2.2.27), encoded by ung [WP_005613162.1].
- Cytidine-In-Single-Stranded-DNAs + S-Adenosyl-L-methionine => 5-Methylcytosine-DNA + S-adenosyl-L-homocysteine + H+ in the system. DNA-cytosine methyltransferase;DNA (cytosine-5) methyltransferase (EC 2.1.1.37), encoded by NQ541_RS00815 [WP_005611337.1].
- H2O + XTP => diphosphate + H+ + XMP in the system. xanthosine triphosphate pyrophosphatase (EC 3.6.1.66), encoded by NQ541_RS09480 [WP_005613115.1].
- ammonium + ATP + XMP => AMP + GMP + diphosphate + 2 H+ in the system. xanthosine-5'-phosphate:ammonia ligase (AMP-forming), encoded by guaA [WP_005611125.1].
- dITP + H2O => dIMP + diphosphate + H+ in the system. deoxyinosine triphosphate pyrophosphatase (EC 3.6.1.66), encoded by NQ541_RS09480 [WP_005613115.1].
- NADP+ + D-threo-isocitrate <=> NADPH + oxalosuccinate + H+ in the system. NADP-dependent isocitrate dehydrogenase;oxalosuccinate reductase, encoded by NQ541_RS06770 [WP_023923312.1].
- oxalosuccinate + H+ <=> 2-oxoglutarate + CO2 in the system. oxalosuccinate decarboxylase;NADP-dependent isocitrate dehydrogenase, encoded by NQ541_RS06770 [WP_023923312.1].
- dGTP + H2O => 2'-deoxyguanosine + triphosphate + H+ in the system. dGTP triphosphohydrolase (EC 3.1.5.1), encoded by NQ541_RS01425 [WP_005610991.1].
- D-tartrate <=> oxaloacetate + H2O in the system. D-tartrate dehydratase (EC 4.2.1.81), encoded by NQ541_RS12375 [WP_005608275.1].
- fumarate + L-aspartate => 2-iminosuccinate + H+ + succinate in the system. L-aspartate oxidase, encoded by NQ541_RS12115 [WP_023920433.1].
- (2S,3S,4S)-2,3,4,6-tetrahydroxy-5-oxohexanoate + NADPH + H+ => D-mannonate + NADP+ in the system. D-fructuronate reductase, encoded by NQ541_RS12005 [WP_147644464.1]. PMID 22925190.
- 5-dehydro-D-gluconate + NADPH + H+ => D-gluconate + NADP+ in the system. D-gluconate 5-dehydrogenase;5-dehydro-D-gluconate reductase, encoded by NQ541_RS12005 [WP_147644464.1]. PMID 7751271.
- cobalt-factor III + A(H2) + S-Adenosyl-L-methionine => S-adenosyl-L-homocysteine + an oxidized electron carrier + cobalt-precorrin-4 in the system. cobalt-cofactor III methyltransferase (EC 2.1.1.272), encoded by cobJ [WP_005610535.1].
- maltoheptaose + H2O => D-Glucose + maltohexaose in the system. maltoheptaose glucosidase (EC 3.2.1.20), encoded by NQ541_RS11875 [WP_005610643.1].
- D-Glucose + Hpr-pi-phospho-L-histidines => D-glucose-6-phosphate + -His- in the system. transport and phosphorylation of D-glucopyranose;transport and phosphorylation of D-glucose;D-glucopyranose PTS permease (EC 2.7.1.199), encoded by NQ541_RS11285 [WP_005608681.1] or NQ541_RS09900 [WP_005611622.1] or NQ541_RS08960 [WP_005612777.1].
- maltohexaose + H2O => D-Glucose + maltopentaose in the system. maltohexaose glucosidase (EC 3.2.1.20), encoded by NQ541_RS11875 [WP_005610643.1].
- maltopentaose + H2O => D-Glucose + maltotetraose in the system. maltopentaose glucosidase (EC 3.2.1.20), encoded by NQ541_RS11875 [WP_005610643.1].
- =>. ammonium transporter, encoded by WP_044941158.1.
- AMP + GTP => ADP + GDP in the system. AMP kinase (GTP) (EC 2.7.4.4), encoded by NQ541_RS02055 [WP_005613020.1]. PMID 8650159.
- 2 ATP + 2 cob(II)inamide + Reduced-Flavoproteins => 2 adenosylcobinamide + Oxidized-Flavoproteins + 2 triphosphate + 2 H+ in the system. cobinamide adenosyltransferase (EC 2.5.1.17), encoded by NQ541_RS03640 [WP_005610531.1].
- ATP + H2O => ADP + H+ + phosphate in the system. ATPase;ATP phosphatase;ATP triphosphatase (EC 3.6.1.15, 3.6.1.3), encoded by ychF [WP_005611158.1].
- alpha-L-fucoside + H2O => Alcohols + L-Fucose in the system. alpha fucosidase;alpha-fucosidase (EC 3.2.1.51), encoded by NQ541_RS10610 [WP_005610279.1].
- ATP + N-acetyl-D-hexosamines <=> ADP + N-acetyl-a-D-hexosamine-1-phosphates + H+ in the system. N-acetylhexosamine kinase (EC 2.7.1.162), encoded by NQ541_RS04270 [WP_023922269.1].
- (R)-NADPHX => (S)-NADPHX in the system. NADPHX epimerase (EC 5.1.99.6), encoded by NQ541_RS06690 [WP_044905741.1]. PMID 21994945.
- ADP + (S)-NADPHX => AMP + NADPH + H+ + phosphate in the system. (S)-NADPHX dehydratase (EC 4.2.1.136), encoded by NQ541_RS06690 [WP_044905741.1]. PMID 21994945.
- -Gly- + Reduced-flavodoxins + S-Adenosyl-L-methionine => 5'-deoxyadenosine + FMNH + -Gly(.)- + L-methionine + H+ in the system. pyruvate formate lyase activating enzyme;Pfl-activating enzyme (EC 1.97.1.4), encoded by pflA [WP_005613174.1].
- L-serine => ammonium + pyruvate in the system. L-serine dehydratase;L-serine ammonia-lyase;serine deaminase;L-serine deaminase (EC 4.3.1.17), encoded by sdaAA [WP_005610491.1].
- D-alanine + pyridoxal 5'-phosphate <=> pyridoxamine 5'-phosphate + pyruvate in the system. D-alanine transaminase, encoded by glyA [WP_005609544.1].
- DNA containing an apurinic/apyrimidinic site => 3-terminal-unsaturated-sugars + 5-Phospho-terminated-DNAs + H+ in the system. DNA-AP site lyase (EC 4.2.99.18), encoded by NQ541_RS10550 [WP_005611708.1].
- 3-Hydroxy-Terminated-DNAs + 5-Phospho-terminated-DNAs + NAD+ => AMP + DNA-N + beta-nicotinamide D-ribonucleotide + H+ in the system. DNA ligase (EC 6.5.1.6, 6.5.1.2), encoded by WP_044940282.1.
- Protein-With-N-Terminal-Met + H2O => L-methionine + N-Terminal amino acid in the system. methionine aminopeptidase (EC 3.4.11.18), encoded by NQ541_RS11835 [WP_005610652.1].
- (2S)-2-(formylamino)-4-(methylthio)butanoyl + H2O => formate + (2S)-2-ammonio-4-(methylsulfanyl)butanoyl in the system. peptide deformylase (EC 3.5.1.88), encoded by def [WP_005610689.1].
- Co2+ + precorrin-2 => cobalt-precorrin-2 + 4 H+ in the system. precorrin-2 cobaltochelatase (EC 4.99.1.3), encoded by NQ541_RS09980 [WP_005611582.1].
- UDP-N-acetyl-alpha-D-muramoyl-L-alanyl-gamma-D-glutamyl-meso-2,6-diaminopimeloyl-D-alanyl-D-alanine + H2O => D-alanine + UDP-N-acetylmuramoyl-L-alanyl-gamma-D-glutamyl-meso-2,6-diaminopimeloyl-D-alanine in the system. muramoylpentapeptide carboxypeptidase;muramoyl pentapeptide carboxypeptidase (EC 3.4.17.8, 3.4.16.4), encoded by NQ541_RS05830 [WP_005612538.1].
- N-acetyl-muramoyl-(L-alanyl-gamma-D-glutamyl-L-lysyl-D-alanyl-D-alanine) + H2O <=> N-acetyl-muramoyl-(L-alanyl-gamma-D-glutamyl-L-lysyl-D-alanine) + D-alanine in the system. D-alanyl-D-alanine carboxypeptidase (EC 3.4.16.4), encoded by NQ541_RS05830 [WP_005612538.1].
- Nalpha,Nepsilon-diacetyl-lysyl-D-alanyl-D-alanine + H2O <=> Nalpha,Nepsilon-diacetyl-lysyl-D-alanine + D-alanine + H+ in the system. D-alanyl-D-alanine carboxypeptidase (EC 3.4.16.4), encoded by NQ541_RS05830 [WP_005612538.1].
- DIPEPTIDES + H2O => 2 Amino-Acids-20 in the system. Dipeptidase 1;dehydropeptidase;Dipeptidase 2 (EC 3.4.13.19), encoded by NQ541_RS03960 [WP_023922211.1].
- DIPEPTIDES + H2O => 2 Amino-Acids-20 in the system. nonspecific dipeptidase (EC 3.4.13.18), encoded by NQ541_RS09030 [WP_005612749.1].
- Core1 + H2O => beta-D-Galactopyranosyl-(1->3)-N-acetyl-D-galactosamine + Glycoprotein-L-serine-or-L-threonine in the system. endo-alpha-N-acetylgalactosaminidase (EC 3.2.1.97), encoded by NQ541_RS03595 [WP_005609253.1] or NQ541_RS03490 [WP_005609291.1].
- N-Acetyl-beta-D-Hexosaminides + H2O => Alcohols + N-acetyl-beta-D-hexosamines in the system. beta-N-acetylhexosaminidase;beta-N-acetylglucosaminidase;N-acetyl-beta-D-galactosaminidase (EC 3.2.1.52), encoded by NQ541_RS00900 [WP_005611139.1].
- ATP + biotin + H+ => biotinyl-5'-adenylate + diphosphate in the system. biotin-ATP ligase (EC 6.3.4.15), encoded by NQ541_RS11760 [WP_023920482.1].
- acetyl-CoA + 3-methylcrotonoyl-CoA-carboxylase-lysine => CoA + CPD3O-0 + H+ in the system. histone acetyltransferase (EC 2.3.1.48), encoded by NQ541_RS00915 [WP_005611133.1].
- Protein-N-acetyl-D-glucosamin-L-serine + H2O => N-acetyl-alpha-D-glucosamine + Protein-L-serines in the system. [protein]-3-O-(N-acetyl-D-glucosaminyl)-L-serine O-N-acetyl-alpha-D-glucosaminase (EC 3.2.1.169), encoded by NQ541_RS00915 [WP_005611133.1].
- O-(N-acetyl-beta-D-glucosaminyl)-L-threonine residue + H2O => N-acetyl-alpha-D-glucosamine + -Thr- in the system. [protein]-3-O-(N-acetyl-D-glucosaminyl)-L-threonine O-N-acetyl-alpha-D-glucosaminase (EC 3.2.1.169), encoded by NQ541_RS00915 [WP_005611133.1].
- FAD + -Thr- => AMP + Protein-flavinated-threonines in the system. flavin transferase (EC 2.7.1.180), encoded by NQ541_RS11205 [WP_005608648.1] or WP_005609959.1. PMID 23558683.
- UDP-alpha-D-galactose + di-trans,octa-cis-undecaprenyl phosphate <=> alpha-D-galactosyl-diphosphoundecaprenol + UMP in the system. undecaprenyl-phosphate galactose phosphotransferase (EC 2.7.8.6), encoded by NQ541_RS07720 [WP_005610860.1].
- a tRNA uridine55 => a pseudouridine55 in tRNA in the system. tRNA pseudouridine55 synthase (EC 5.4.99.25), encoded by truB [WP_005611850.1].
- 23S-rRNA-uridine955-2504-2580 => 23S-rRNA-pseudouridine955-2504-2580 in the system. 23S rRNA pseudouridine955/2504/2580 synthase (EC 5.4.99.24), encoded by NQ541_RS05575 [WP_044940371.1].
- 23S-rRNA-uridine1911-1915-1917 => 23S-rRNA-pseudouridine1911-1915-1917 in the system. 23S rRNA pseudouridine1911/1915/1917 synthase (EC 5.4.99.23), encoded by NQ541_RS05420 [WP_005610050.1] or NQ541_RS09045 [WP_005612739.1].
- 23S-rRNA-uridine2604 => 23S-rRNA-pseudouridine2604 in the system. 23S rRNA pseudouridine2604 synthase (EC 5.4.99.21), encoded by rluF [WP_005609846.1].
- 16S-rRNA-uridine516 => 16S-rRNA-pseudouridine516 in the system. 16S rRNA pseudouridine516 synthase (EC 5.4.99.19), encoded by NQ541_RS05595 [WP_005609996.1] or NQ541_RS03465 [WP_147644468.1].
- UDP-alpha-D-glucose + di-trans,octa-cis-undecaprenyl phosphate => beta-D-glucosyl-1-phosphoundecaprenol + UDP in the system. bactoprenyl glucosyl transferase (EC 2.4.1.78), encoded by NQ541_RS04855 [WP_005609792.1].
- ASX-tRNAs + ATP + L-aspartate => AMP + ASPARTYL-ASX-TRNAS + diphosphate in the system. aspartatemdashtRNAAsx ligase (EC 6.1.1.23), encoded by aspS [WP_044940802.1].
- 2 ATP + 4Fe-4S+2 + Reduced-flavodoxins + 2 H2O => 2 ADP + FMNH + 3 H+ + 2 phosphate + 2-Hydroxyglutaryl-CoA-Dehydratases in the system. (R)-phenyllactate dehydratase activator, encoded by NQ541_RS06500 [WP_005612283.1].
- S-Adenosyl-L-methionine + an adenine22 in tRNA => S-adenosyl-L-homocysteine + H+ + N1-methyladenine22 in tRNA in the system. tRNA (adenine22-N1)-methyltransferase (EC 2.1.1.217), encoded by WP_044905471.1.
- Cytidine-34-tRNAs + S-Adenosyl-L-methionine => 2-O-Methylcytidine-34-tRNAs + S-adenosyl-L-homocysteine + H+ in the system. tRNA (cytidine-2'-O)-ribose methyltransferase (EC 2.1.1.207), encoded by NQ541_RS01465 [WP_005609702.1].
- N-Substituted-Aminoacyl-tRNA + H2O => N-Substituted-Amino-Acids + H+ + an uncharged tRNA in the system. peptidyl-tRNA hydrolase (EC 3.1.1.29), encoded by pth [WP_005610948.1].
- Guanine37-in-tRNA + S-Adenosyl-L-methionine => S-adenosyl-L-homocysteine + H+ + an N1-methylguanine37 in tRNA in the system. tRNA (guanine37-N1)-methyltransferase;tRNA m1G37 methyltransferase (EC 2.1.1.228), encoded by trmD [WP_005612011.1].
- a tRNA uridine38-40 => a pseudouridine38-40 in tRNA in the system. tRNA pseudouridine38-40 synthase (EC 5.4.99.12), encoded by NQ541_RS08425 [WP_005611973.1] or truA [WP_044940052.1] or truA [WP_044940809.1].
- NADPH + H+ + a tRNA containing uridine => NADP+ + a tRNA containing 5,6-dihydrouridine in the system. tRNA-dihydrouridine synthase;tRNA-dihydrouridine16 synthase, encoded by dusB [WP_005609486.1]. PMID 11983710.
- 5-carbo-me-ami-me-ur-34-tRNALeu + S-Adenosyl-L-methionine => 5-CarboxyMeAmMe-2-O-MeU34-tRNALeu + S-adenosyl-L-homocysteine + H+ in the system. tRNA (5-carboxymethylaminomethyluridine)-ribose methyltransferase (EC 2.1.1.207), encoded by NQ541_RS01465 [WP_005609702.1].
- ATP + H2O => ADP + H+ + phosphate in the system. selenite ABC transporter;selenite  ABC transporter, encoded by NQ541_RS09725 [WP_044940709.1].
- D-aminoacyl-tRNAs + H2O => D-Amino-Acids + H+ + an uncharged tRNA in the system. D-aminoacyl-tRNA deacylase (EC 3.1.1.96), encoded by dtd [WP_005609594.1].
- ATP + H2O => ADP + H+ + phosphate in the system. sulfate  ABC transporter;sulfate ABC transporter, encoded by NQ541_RS09725 [WP_044940709.1].
- ATP + H2O => ADP + H+ + phosphate in the system. transport of phosphate (EC 7.3.2.1), encoded by pstB [WP_005608918.1] or pstC [WP_005608921.1].
- ATP + H2O => ADP + H+ + phosphate in the system. Na+ ABC efflux transporter (EC 7.2.2.4), encoded by NQ541_RS02845 [WP_005608898.1] or NQ541_RS11675 [WP_005609481.1] or NQ541_RS05525 [WP_005610021.1] or NQ541_RS06315 [WP_044905753.1].
- ATP + 16S rRNA cytosine + C15812 + H+ + 2 Reduced-ferredoxins => 2-Thiocytosine-32-In-tRNAs + AMP + -Cys- + 2 Oxidized-ferredoxins + diphosphate in the system. tRNA cytosine32 2-sulfurtransferase, encoded by NQ541_RS08415 [WP_005611984.1] or NQ541_RS01475 [WP_044940187.1].
- FORMYL-THF-GLU-N + L-methionyl-tRNA(fMet) => N-formyl-L-methionyl-tRNA(fMet) + H+ + H4PteGlun in the system. 10-formyltetrahydrofolate:L-methionyl-tRNAfMet N-formyltransferase (EC 2.1.2.9), encoded by fmt [WP_023920997.1].
- Hpr-pi-phospho-L-histidines + N-Acetyl-D-glucosamine => -His- + N-Acetyl-D-glucosamine 6-phosphate in the system. N-acetyl-D-galactosamine PTS;N-acetylglucosamine PTS permease;N-acetyl-D-glucosamine PTS permease (EC 2.7.1.193), encoded by NQ541_RS11285 [WP_005608681.1] or NQ541_RS08960 [WP_005612777.1] or NQ541_RS11420 [WP_044939897.1] or WP_044940822.1 or WP_118278824.1. PMID 17933912, 8969209.
- 2 a peptidoglycan dimer (meso-diaminopimelate containing) => a peptidoglycan with D,D cross-links (meso-diaminopimelate containing) + D-alanine in the system. murein transpeptidase;peptidoglycan DD transpeptidase (EC 3.4.16.4), encoded by NQ541_RS07490 [WP_005610915.1]. PMID 11555614.
- <=>. transport of succinate;succinate:H+ symporter;succinate transporter, encoded by NQ541_RS01260 [WP_005611035.1].
- N-acetyl-alpha-D-glucosamine 1-phosphate + H+ + dTTP => dTDP-N-acetyl-alpha-D-glucosamine + diphosphate in the system. dTTP-N-acetylglucosamine diphosphorylase, encoded by NQ541_RS07090 [WP_005609807.1].
- Peptidoglycans + H2O => acetate + Deacetylated-Peptidoglycan in the system. peptidoglycan-N-acetylglucosamine deacetylase (EC 3.5.1.104), encoded by NQ541_RS04305 [WP_005609398.1] or WP_081442973.1.